The Consensus Genome-Scale Metabolic Model of Yeast (hongzhonglu/digital_cell_course): Glycine, serine and threonine metabolism
Organism: Saccharomyces cerevisiae S288C
32 reactions and 22 genes.

1. aspartate kinase, EC 2.7.2.4
   ATP + L-aspartate → 4-phospho-L-aspartate + ADP  (cytoplasm)
   Genes: HOM3 [YER052C]
   Evidence: PMID 9315655

2. aspartate-semialdehyde dehydrogenase, EC 1.2.1.11
   4-phospho-L-aspartate + H+ + NADPH → L-aspartate 4-semialdehyde + NADP(+) + phosphate  (cytoplasm)
   Genes: HOM2 [YDR158W]
   Evidence: PMID 2570346

3. homoserine dehydrogenase (NADH), EC 1.1.1.3
   H+ + L-aspartate 4-semialdehyde + NADH → L-homoserine + NAD  (cytoplasm)
   Genes: HOM6 [YJR139C]
   Evidence: PMID 8500624, 11341914

4. homoserine kinase, EC 2.7.1.39
   ATP + L-homoserine → ADP + H+ + O-phospho-L-homoserine  (cytoplasm)
   Genes: THR1 [YHR025W]
   Evidence: PMID 8973190

5. threonine synthase, EC 4.2.3.1
   H2O + O-phospho-L-homoserine → L-threonine + phosphate  (cytoplasm)
   Genes: THR4 [YCR053W]
   Evidence: PMID 8082795

6. L-threonine deaminase, EC 4.3.1.17, 4.3.1.19
   L-threonine → 2-oxobutanoate + ammonium  (cytoplasm)
   Genes: CHA1 [YCL064C]
   Evidence: PMID 1628804

7. threonine aldolase, EC 4.1.2.48
   L-threonine → acetaldehyde + L-glycine  (cytoplasm)
   Genes: GLY1 [YEL046C]
   Evidence: PMID 9151955

8. glycine hydroxymethyltransferase, EC 2.1.2.1
   L-serine + THF ⇌ 5,10-methylenetetrahydrofolate + H2O + L-glycine  (cytoplasm)
   Genes: SHM2 [YLR058C]
   Evidence: PMID 8852837
   Note: alternative MetaNetX ID MNXR124474 (PR #220)

9. homoserine dehydrogenase (NADP), EC 1.1.1.3
   H+ + L-aspartate 4-semialdehyde + NADPH → L-homoserine + NADP(+)  (cytoplasm)
   Genes: HOM6 [YJR139C]
   Evidence: PMID 8500624

10. L-allo-threonine dehydrogenase, EC 1.1.1.381
   L-allothreonine + NADP(+) ⇌ H+ + L-2-amino-3-oxobutanoate + NADPH  (cytoplasm)
   Genes: ORA1 [YMR226C]
   Evidence: PMID 12535615

11. glycine C-acetyltransferase
   CoA + L-2-amino-3-oxobutanoate → acetyl-CoA + L-glycine  (cytoplasm)
   Evidence: PMID 3086094

12. L-2-amino-3-oxobutanoate decarboxylation (spontaneous)
   H+ + L-2-amino-3-oxobutanoate → aminoacetone + CO2  (cytoplasm)

13. Aminoacetone:oxygen oxidoreductase(deaminating)(flavin-containing)
   aminoacetone + H2O + oxygen → ammonium + hydrogen peroxide + methylglyoxal  (cytoplasm)
   Evidence: PMID 3086094

14. L-serine dehydrogenase, EC 1.1.1.381
   L-serine + NADP(+) → H+ + L-alpha-formylglycine + NADPH  (cytoplasm)
   Genes: ORA1 [YMR226C]
   Evidence: PMID 12535615

15. glycine hydroxymethyltransferase, EC 2.1.2.1
   L-serine + THF ⇌ 5,10-methylenetetrahydrofolate + H2O + L-glycine  (mitochondrion)
   Genes: SHM1 [YBR263W]
   Evidence: PMID 22672422, 8852837
   Note: alternative MetaNetX ID MNXR124474 (PR #220)

16. glycine cleavage system, EC 1.4.4.2, 1.8.1.4, 2.1.2.10
   L-glycine + NAD + THF → 5,10-methylenetetrahydrofolate + ammonium + CO2 + NADH  (mitochondrion)
   Genes: GCV3 [YAL044C] and GCV1 [YDR019C] and LPD1 [YFL018C] and GCV2 [YMR189W]

17. glycine-cleavage complex (lipoamide), EC 1.4.4.2, 1.8.1.4, 2.1.2.10
   H+ + L-glycine + lipoamide → CO2 + S(8)-aminomethyldihydrolipoamide  (mitochondrion)
   Genes: GCV3 [YAL044C] and GCV1 [YDR019C] and LPD1 [YFL018C] and GCV2 [YMR189W]

18. glycine-cleavage system (lipoamide), EC 1.4.4.2, 1.8.1.4, 2.1.2.10
   S(8)-aminomethyldihydrolipoamide + THF → 5,10-methylenetetrahydrofolate + ammonium + dihydrolipoamide  (mitochondrion)
   Genes: GCV3 [YAL044C] and GCV1 [YDR019C] and LPD1 [YFL018C] and GCV2 [YMR189W]

19. glycine-cleavage complex (lipoamide), EC 1.2.4.2, 1.4.4.2, 1.8.1.4, 2.1.2.10, 2.3.1.61
   dihydrolipoamide + NAD → H+ + lipoamide + NADH  (mitochondrion)
   Genes: (GCV3 [YAL044C] and GCV1 [YDR019C] and LPD1 [YFL018C] and GCV2 [YMR189W]) or (KGD2 [YDR148C] and LPD1 [YFL018C] and KGD1 [YIL125W])

20. glycine-cleavage complex (lipoylprotein), EC 1.4.4.2, 1.8.1.4, 2.1.2.10
   L-glycine + lipoylprotein → CO2 + S(8)-aminomethyldihydrolipoylprotein  (mitochondrion)
   Genes: GCV3 [YAL044C] and GCV1 [YDR019C] and LPD1 [YFL018C] and GCV2 [YMR189W]
   Note: model.S(606,395) curated (PR #222)

21. glycine-cleavage complex (lipoylprotein), EC 1.4.4.2, 1.8.1.4, 2.1.2.10
   H+ + S(8)-aminomethyldihydrolipoylprotein + THF → 5,10-methylenetetrahydrofolate + ammonium + dihydrolipoylprotein  (mitochondrion)
   Genes: GCV3 [YAL044C] and GCV1 [YDR019C] and LPD1 [YFL018C] and GCV2 [YMR189W]
   Note: MetaNetX ID curated (PR #220) | KEGG ID curated (PR #220) | model.S(606,396) curated (PR #222)

22. glycine-cleavage complex (lipoylprotein), EC 1.4.4.2, 1.8.1.4, 2.1.2.10
   dihydrolipoylprotein + NAD → H+ + lipoylprotein + NADH  (mitochondrion)
   Genes: GCV3 [YAL044C] and GCV1 [YDR019C] and LPD1 [YFL018C] and GCV2 [YMR189W]

23. L-allo-threonine aldolase, EC 4.1.2.48
   L-allothreonine → acetaldehyde + L-glycine  (cytoplasm)
   Genes: GLY1 [YEL046C]
   Evidence: PMID 9151955

24. L-threonine deaminase, EC 4.3.1.19
   L-threonine → 2-oxobutanoate + ammonium  (mitochondrion)
   Genes: ILV1 [YER086W]
   Evidence: PMID 3289762

25. phosphoglycerate dehydrogenase, EC 1.1.1.399, 1.1.1.95
   3-phosphonato-D-glycerate(3-) + NAD → 3-phospho-hydroxypyruvate + H+ + NADH  (cytoplasm)
   Genes: SER3 [YER081W] or SER33 [YIL074C]
   Evidence: PMID 12525494

26. phosphoserine transaminase, EC 2.6.1.52
   3-phospho-hydroxypyruvate + L-glutamate → 2-oxoglutarate + 3-phospho-serine  (cytoplasm)
   Genes: SER1 [YOR184W]
   Evidence: PMID 8017107

27. phosphoglycerate dehydrogenase, EC 1.1.1.95
   NAD + 2-hydroxyglutarate ⇌ 2-oxoglutarate + H+ + NADH  (cytoplasm)
   Genes: SER33 [YIL074C] or SER3 [YER081W]
   Note: metabolites observed in metabolomics data (PR #156)

28. phosphoserine phosphatase (L-serine), EC 3.1.3.3
   3-phospho-serine + H2O → L-serine + phosphate  (cytoplasm)
   Genes: SER2 [YGR208W]
   Evidence: PMID 1326413

29. cystathionine beta-synthase, EC 4.2.1.22
   L-homocysteine + L-serine → H2O + L-cystathionine  (cytoplasm)
   Genes: CYS4 [YGR155W]
   Evidence: PMID 10766767

30. L-serine deaminase, EC 4.3.1.17, 4.3.1.19
   L-serine → ammonium + pyruvate  (cytoplasm)
   Genes: CHA1 [YCL064C]
   Evidence: PMID 2194168

31. acid phosphatase / phosphotransferase, EC 3.1.3.-
   H2O + O-phospho-L-threonine → L-threonine + phosphate  (cytoplasm)
   Note: added after the Biolog update (PR #149); rhea:30579;O-phospho-L-threonine_P Source

32. D-O-Phosphoserine phosphohydrolase, EC 3.1.3.3
   H2O + O-phosphonatooxy-D-serine(2-) ⇌ phosphate + D-Serine  (cytoplasm)
   Note: added after the Biolog update (PR #149); rhea:24873;O-phosphonatooxy-D-serine(2-)_P Source